Sphingolipid metabolism in Akkermansia muciniphila
Subsystem of 239935.2189 (emmamglass/ProbioticsAndWomensHealth), a genome-scale metabolic model of Akkermansia muciniphila. It holds 4 reactions and 33 genes.
The model file names no subsystems; reactions are grouped by the subsystem or pathway that their identifiers have in BiGG, VMH, KEGG or MetaCyc, so a group may be only a fragment of its pathway.
Identifiers like amu:Amuc_1667 are KEGG genes, often of other species, which seem to stand in for this genome's matching genes.

1. R06099, EC 3.2.1.23
   LacCer + H2O <-> alpha-D-Galactose + Glucocerebroside  (cytosol)
   Genes: amu:Amuc_1667 or amu:Amuc_0539 or lrs:PX52LOC_03356 or alus:STSP2_02529 or amu:Amuc_0824 or amu:Amuc_0771 or agl:PYTT_1906 or amu:Amuc_1666 or agl:PYTT_0736 or vbh:CMV30_06060 or amu:Amuc_0290 or pbk:Back11_57910 or plab:C6361_00715

2. Sulfatide sulfohydrolase, EC 3.1.6.1, 3.1.6.8
   Sulfatide + H2O <-> Cerebroside + Sulfate + H+  (cytosol)
   Genes: pvo:PVOR_03948 or cbae:COR50_12360 or ttf:THTE_0881 or abac:LuPra_00581 or pgs:CPT03_07300 or nso:NIASO_08125 or spib:G8759_28460 or fmr:Fuma_02751 or vir:X953_15095

3. Acylneuraminyl hydrolase, EC 3.2.1.18
   5-acetamido-3,5-dideoxy-D-glycero-beta-D-galacto-non-2-ulopyranosonate + Cerebroside <-> GM4 + H2O  (cytosol)
   Genes: amu:Amuc_0625 or sezo:SeseC_01852 or grw:FTO74_06220 or tpyo:X956_00875 or muh:HYN43_014575 or amu:Amuc_1835 or gim:F1728_07255 or erm:EYR00_12930

4. Digalactosylceramide galactohydrolase, EC 3.2.1.22
   Digalactosylceramide + H2O <-> beta D-Galactose + Cerebroside  (cytosol)
   Genes: agv:OJF2_30290 or amu:Amuc_1187 or amu:Amuc_0855

Genes: amu:Amuc_1667, amu:Amuc_0539, lrs:PX52LOC_03356, alus:STSP2_02529, amu:Amuc_0824, amu:Amuc_0771, agl:PYTT_1906, amu:Amuc_1666, agl:PYTT_0736, vbh:CMV30_06060, amu:Amuc_0290, pbk:Back11_57910, plab:C6361_00715, pvo:PVOR_03948, cbae:COR50_12360, ttf:THTE_0881, abac:LuPra_00581, pgs:CPT03_07300, nso:NIASO_08125, spib:G8759_28460, fmr:Fuma_02751, vir:X953_15095, amu:Amuc_0625, sezo:SeseC_01852, grw:FTO74_06220, tpyo:X956_00875, muh:HYN43_014575, amu:Amuc_1835, gim:F1728_07255, erm:EYR00_12930, agv:OJF2_30290, amu:Amuc_1187, amu:Amuc_0855